One subsystem of KBase model GCF_000269985.1, a genome-scale metabolic model of Kitasatospora setae KM-6054: 39 reactions and 46 genes.
The model file names no subsystems; reactions are grouped by the subsystem or pathway that their identifiers have in BiGG, VMH, KEGG or MetaCyc, so a group may be only a fragment of its pathway.

1. Urea transport via facilitate diffusion
   Urea [extracellular space] <-> Urea [cytosol]
   Genes: KSE_RS31400

2. D-xylose transport via ABC system
   H2O [cytosol] + ATP [cytosol] + Xylose [extracellular space] -> ADP [cytosol] + Phosphate [cytosol] + H+ [cytosol] + Xylose [cytosol]
   Genes: KSE_RS36550 and KSE_RS36545

3. D-glucosamine transport via PEP:Pyr PTS
   Phosphoenolpyruvate [cytosol] + GLUM [extracellular space] <-> Pyruvate [cytosol] + D-Glucosamine phosphate [cytosol]
   Genes: KSE_RS26800 and KSE_RS07535

4. D-fructose transport via PEP:Pyr PTS
   Phosphoenolpyruvate [cytosol] + D-Fructose [extracellular space] <-> Pyruvate [cytosol] + D-fructose-1-phosphate [cytosol]
   Genes: KSE_RS26800 and KSE_RS07535

5. mannitol transport via PEP:Pyr PTS
   Phosphoenolpyruvate [cytosol] + D-Mannitol [extracellular space] <-> Pyruvate [cytosol] + D-mannitol-1-phosphate [cytosol]
   Genes: KSE_RS26800 and KSE_RS07535

6. maltose transport via PEP:Pyr PTS
   Phosphoenolpyruvate [cytosol] + Maltose [extracellular space] <-> Pyruvate [cytosol] + maltose-6-phosphate [cytosol]
   Genes: KSE_RS26800 and KSE_RS07535

7. sucrose transport via PEP:Pyr PTS
   Phosphoenolpyruvate [cytosol] + Sucrose [extracellular space] <-> Pyruvate [cytosol] + 6-Phosphosucrose [cytosol]
   Genes: KSE_RS26800 and KSE_RS07535

8. Galactitol transport via PEP:Pyr PTS
   Phosphoenolpyruvate [cytosol] + Dulcose [extracellular space] <-> Pyruvate [cytosol] + Galactitol 1-phosphate [cytosol]
   Genes: KSE_RS26800 and KSE_RS07535

9. N-Acetyl-D-glucosamine transport via PEP:Pyr PTS
   Phosphoenolpyruvate [cytosol] + N-Acetyl-D-glucosamine [extracellular space] <-> Pyruvate [cytosol] + N-Acetyl-D-glucosamine 6-phosphate [cytosol]
   Genes: KSE_RS26800 and KSE_RS13885 and KSE_RS07535 and KSE_RS13890

10. arbutin transport via PEP:Pyr PTS
   Phosphoenolpyruvate [cytosol] + Ursin [extracellular space] <-> Pyruvate [cytosol] + Arbutin-6P [cytosol]
   Genes: KSE_RS26800 and KSE_RS07535

11. D-sorbitol transport via PEP:Pyr PTS
   Phosphoenolpyruvate [cytosol] + Sorbitol [extracellular space] <-> Pyruvate [cytosol] + Sorbitol 6-phosphate [cytosol]
   Genes: KSE_RS26800 and KSE_RS07535

12. D-mannose transport via PEP:Pyr PTS
   Phosphoenolpyruvate [cytosol] + D-Mannose [extracellular space] <-> Pyruvate [cytosol] + D-mannose-6-phosphate [cytosol]
   Genes: KSE_RS26800 and KSE_RS07535

13. D-glucose transport via PEP:Pyr PTS
   D-Glucose [extracellular space] + Phosphoenolpyruvate [cytosol] <-> Pyruvate [cytosol] + D-glucose-6-phosphate [cytosol]
   Genes: KSE_RS26800 and KSE_RS07535

14. trehalose transport via PEP:Pyr PTS
   Phosphoenolpyruvate [cytosol] + TRHL [extracellular space] <-> Pyruvate [cytosol] + Trehalose 6-phosphate [cytosol]
   Genes: KSE_RS26800 and KSE_RS07535

15. ATP phosphohydrolase (glycerol-3-phosphate-importing), EC 3.6.3.20, 7.6.2.j
   H2O [cytosol] + ATP [cytosol] + Glycerol-3-phosphate [extracellular space] -> ADP [cytosol] + Phosphate [cytosol] + H+ [cytosol] + Glycerol-3-phosphate [cytosol]
   Genes: KSE_RS16990

16. Na+/glutamate symport
   L-Glutamate [extracellular space] + Na+ [extracellular space] <-> L-Glutamate [cytosol] + Na+ [cytosol]
   Genes: KSE_RS22145

17. 4-aminobutyrate/glutamate antiport
   L-Glutamate [extracellular space] + GABA [cytosol] <-> L-Glutamate [cytosol] + GABA [extracellular space]
   Genes: KSE_RS17990

18. nonpolar-amino-acid-transporting ATPase, EC 3.6.3.22
   H2O [cytosol] + ATP [cytosol] + L-Leucine [extracellular space] -> ADP [cytosol] + Phosphate [cytosol] + H+ [cytosol] + L-Leucine [cytosol]
   Genes: KSE_RS09985 or KSE_RS09965 or KSE_RS09980 or KSE_RS09970

19. arginine/ornithine antiporter
   L-Arginine [extracellular space] + Ornithine [cytosol] <-> L-Arginine [cytosol] + Ornithine [extracellular space]
   Genes: KSE_RS13790 and KSE_RS20810

20. nonpolar-amino-acid-transporting ATPase, EC 3.6.3.22
   H2O [cytosol] + ATP [cytosol] + L-Methionine [extracellular space] -> ADP [cytosol] + Phosphate [cytosol] + L-Methionine [cytosol] + H+ [cytosol]
   Genes: KSE_RS07220 and KSE_RS07215

21. ethanesulfonate transport via ABC system
   H2O [cytosol] + ATP [cytosol] + ethanesulfonate [extracellular space] -> ADP [cytosol] + Phosphate [cytosol] + H+ [cytosol] + ethanesulfonate [cytosol]
   Genes: KSE_RS31115 and KSE_RS22215 and KSE_RS06385 and KSE_RS22210 and KSE_RS31110

22. ATP phosphohydrolase (taurine-importing), EC 3.6.3.36, 3.A.1.17.-
   H2O [cytosol] + ATP [cytosol] + Taurine [extracellular space] -> ADP [cytosol] + Phosphate [cytosol] + H+ [cytosol] + Taurine [cytosol]
   Genes: (KSE_RS31115 and KSE_RS22215 and KSE_RS06385 and KSE_RS22210 and KSE_RS31110) or KSE_RS02865 or (KSE_RS06380 and KSE_RS31105)

23. D-methionine transport via ABC system, EC 7.4.2.j
   H2O [cytosol] + ATP [cytosol] + D-Methionine [extracellular space] -> ADP [cytosol] + Phosphate [cytosol] + H+ [cytosol] + D-Methionine [cytosol]
   Genes: KSE_RS07220 and KSE_RS07215

24. L-arabinose transport via ABC system
   H2O [cytosol] + ATP [cytosol] + L-Arabinose [extracellular space] -> ADP [cytosol] + Phosphate [cytosol] + H+ [cytosol] + L-Arabinose [cytosol]
   Genes: (KSE_RS12965 and KSE_RS36525 and KSE_RS12960) or (KSE_RS30445 and KSE_RS27215) or KSE_RS36660

25. ATP phosphohydrolase (disaccharide-importing), EC 3.6.3.18
   H2O [cytosol] + ATP [cytosol] + Amylotriose [extracellular space] -> ADP [cytosol] + Phosphate [cytosol] + H+ [cytosol] + Amylotriose [cytosol]
   Genes: KSE_RS08455 and KSE_RS08450 and KSE_RS08445 and KSE_RS36530 and KSE_RS29485 and KSE_RS20970

26. Maltose-ABC transport, EC 3.6.3.18, 3.6.3.19, 3.A.1.1.-
   H2O [cytosol] + ATP [cytosol] + Maltose [extracellular space] -> ADP [cytosol] + Phosphate [cytosol] + H+ [cytosol] + Maltose [cytosol]
   Genes: (KSE_RS12965 and KSE_RS36525 and KSE_RS12960) or (KSE_RS08455 and KSE_RS08450 and KSE_RS08445 and KSE_RS36530 and KSE_RS29485 and KSE_RS20970)

27. Isethionate transport via ABC system
   H2O [cytosol] + ATP [cytosol] + Isethionate [extracellular space] -> ADP [cytosol] + Phosphate [cytosol] + H+ [cytosol] + Isethionate [cytosol]
   Genes: KSE_RS31115 and KSE_RS22215 and KSE_RS06385 and KSE_RS22210 and KSE_RS31110

28. butanesulfonate transport via ABC system
   H2O [cytosol] + ATP [cytosol] + butanesulfonate [extracellular space] -> ADP [cytosol] + Phosphate [cytosol] + H+ [cytosol] + butanesulfonate [cytosol]
   Genes: KSE_RS31115 and KSE_RS22215 and KSE_RS06385 and KSE_RS22210 and KSE_RS31110

29. Glycine betaine transport via ABC system, EC 3.A.1.12.-
   H2O [cytosol] + ATP [cytosol] + BET [extracellular space] -> ADP [cytosol] + Phosphate [cytosol] + H+ [cytosol] + BET [cytosol]
   Genes: KSE_RS30635 or KSE_RS30620 or KSE_RS30625

30. nonpolar-amino-acid-transporting ATPase, EC 3.6.3.22
   H2O [cytosol] + ATP [cytosol] + L-Proline [extracellular space] -> ADP [cytosol] + Phosphate [cytosol] + H+ [cytosol] + L-Proline [cytosol]
   Genes: KSE_RS30635 or KSE_RS30620

31. monosaccharide-transporting ATPase, EC 3.6.3.17
   H2O [cytosol] + ATP [cytosol] + D-Ribose [extracellular space] -> ADP [cytosol] + Phosphate [cytosol] + H+ [cytosol] + D-Ribose [cytosol]
   Genes: KSE_RS36670 and KSE_RS06605 and KSE_RS36555 and KSE_RS36665

32. sulfoacetate transport via ABC system
   H2O [cytosol] + ATP [cytosol] + Sulfoacetate [extracellular space] -> ADP [cytosol] + Phosphate [cytosol] + H+ [cytosol] + Sulfoacetate [cytosol]
   Genes: KSE_RS31115 and KSE_RS22215 and KSE_RS06385 and KSE_RS22210 and KSE_RS31110

33. maltohexaose transport via ABC system
   H2O [cytosol] + ATP [cytosol] + Maltohexaose [extracellular space] -> ADP [cytosol] + Phosphate [cytosol] + H+ [cytosol] + Maltohexaose [cytosol]
   Genes: KSE_RS08450 or (KSE_RS08445 and KSE_RS20970) or (KSE_RS08455 and KSE_RS36530 and KSE_RS29485)

34. nonpolar-amino-acid-transporting ATPase, EC 3.6.3.22
   H2O [cytosol] + ATP [cytosol] + L-Isoleucine [extracellular space] -> ADP [cytosol] + Phosphate [cytosol] + H+ [cytosol] + L-Isoleucine [cytosol]
   Genes: KSE_RS09985 or KSE_RS09965 or KSE_RS09980 or KSE_RS09970

35. methanesulfonate transport via ABC system
   H2O [cytosol] + ATP [cytosol] + methanesulfonate [extracellular space] -> ADP [cytosol] + Phosphate [cytosol] + H+ [cytosol] + methanesulfonate [cytosol]
   Genes: KSE_RS31115 and KSE_RS22215 and KSE_RS06385 and KSE_RS22210 and KSE_RS31110

36. nonpolar-amino-acid-transporting ATPase, EC 3.6.3.22
   H2O [cytosol] + ATP [cytosol] + L-Valine [extracellular space] -> ADP [cytosol] + Phosphate [cytosol] + H+ [cytosol] + L-Valine [cytosol]
   Genes: KSE_RS09985 or KSE_RS09965 or KSE_RS09980 or KSE_RS09970

37. thiamine transport via ABC system, EC 7.6.2.p
   H2O [cytosol] + ATP [cytosol] + Thiamin [extracellular space] -> ADP [cytosol] + Phosphate [cytosol] + H+ [cytosol] + Thiamin [cytosol]
   Genes: KSE_RS27680

38. D-Glucose-ABC transport, EC 7.5.2.-
   H2O [cytosol] + ATP [cytosol] + D-Glucose [extracellular space] -> ADP [cytosol] + Phosphate [cytosol] + D-Glucose [cytosol] + H+ [cytosol]
   Genes: KSE_RS36525 and KSE_RS12960 and KSE_RS12965

39. manganese transport in via proton symport, EC 2.A.55.-.-
   Mn2+ [extracellular space] + H+ [extracellular space] -> Mn2+ [cytosol] + H+ [cytosol]

Genes: KSE_RS31400, KSE_RS36550, KSE_RS36545, KSE_RS26800, KSE_RS07535, KSE_RS16990, KSE_RS22145, KSE_RS09985, KSE_RS09965, KSE_RS09980, KSE_RS09970, KSE_RS13790, KSE_RS20810, KSE_RS07220, KSE_RS07215, KSE_RS31115, KSE_RS22215, KSE_RS06385, KSE_RS22210, KSE_RS31110, KSE_RS02865, KSE_RS06380, KSE_RS31105, KSE_RS17990, KSE_RS13885, KSE_RS13890, KSE_RS12965, KSE_RS36525, KSE_RS12960, KSE_RS30445, KSE_RS27215, KSE_RS36660, KSE_RS08455, KSE_RS08450, KSE_RS08445, KSE_RS36530, KSE_RS29485, KSE_RS20970, KSE_RS30635, KSE_RS30620, KSE_RS30625, KSE_RS36670, KSE_RS06605, KSE_RS36555, KSE_RS36665, KSE_RS27680

Subsystem: Transport, Inner Membrane